Biosynthesis of cofactors - Bacteroides intestinalis
KEGG pathway bis01240
Organism: Bacteroides intestinalis (Prokaryotes > Bacteria > Bacteroidota > Bacteroides)
Derived from the reference map by orthology, which does not show that the pathway is active here.
Class: Pathway map

[Cobalamin biosynthesis, cobyrinate a,c-diamide => cobalamin (module M00122, complete in this genome)]
1. Cob(II)yrinate a,c diamide => Adenosyl cobyrinate a,c diamide. 2 ATP + 2 Cob(II)yrinate a,c diamide + [Reduced NADPH---hemoprotein reductase] <=> 2 Triphosphate + 2 Adenosyl cobyrinate a,c diamide + [Oxidized NADPH---hemoprotein reductase] (R12184, EC 2.5.1.17). Catalysed by cob(I)alamin adenosyltransferase: DXK01_007495, DXK01_017255.
2. Adenosyl cobyrinate a,c diamide => Adenosyl cobyrinate hexaamide. Adenosyl cobyrinate a,c diamide + 4 L-Glutamine + 4 ATP + 4 H2O <=> Adenosyl cobyrinate hexaamide + 4 L-Glutamate + 4 Orthophosphate + 4 ADP (R05225, EC 6.3.5.10). Catalysed by adenosylcobyric acid synthase: DXK01_017230.
3. Adenosyl cobyrinate hexaamide => Adenosyl cobinamide. ATP + Adenosyl cobyrinate hexaamide + (R)-1-Aminopropan-2-ol <=> ADP + Orthophosphate + Adenosyl cobinamide (R07302, EC 6.3.1.10). Catalysed by adenosylcobinamide-phosphate synthase: cobD (DXK01_017220).
4. Adenosyl cobinamide => Adenosyl cobinamide phosphate. Adenosyl cobinamide + ATP <=> Adenosyl cobinamide phosphate + ADP (R05221, EC 2.7.1.156). Catalysed by adenosylcobinamide kinase / adenosylcobinamide-phosphate guanylyltransferase: cobU (DXK01_017190). Alternatively: Adenosyl cobinamide + GTP <=> Adenosyl cobinamide phosphate + GDP (R06558, EC 2.7.1.156). Catalysed by adenosylcobinamide kinase / adenosylcobinamide-phosphate guanylyltransferase: cobU.
  Alternative to steps 3-4: Adenosyl cobyrinate hexaamide => Adenosyl cobinamide phosphate. Adenosyl cobyrinate hexaamide + D-1-Aminopropan-2-ol O-phosphate + ATP <=> Adenosyl cobinamide phosphate + ADP + Orthophosphate (R06529, EC 6.3.1.10). Catalysed by adenosylcobinamide-phosphate synthase: cobD.
5. Adenosyl cobinamide phosphate => Adenosine-GDP-cobinamide. Adenosyl cobinamide phosphate + GTP <=> Adenosine-GDP-cobinamide + Diphosphate (R05222, EC 2.7.7.62). Catalysed by adenosylcobinamide kinase / adenosylcobinamide-phosphate guanylyltransferase: cobU.
6. New starting compound: Dimethylbenzimidazole => N1-(5-Phospho-alpha-D-ribosyl)-5,6-dimethylbenzimidazole. Nicotinate D-ribonucleotide + Dimethylbenzimidazole <=> Nicotinate + N1-(5-Phospho-alpha-D-ribosyl)-5,6-dimethylbenzimidazole + H+ (R04148, EC 2.4.2.21). Catalysed by nicotinate-nucleotide--dimethylbenzimidazole phosphoribosyltransferase: cobT (DXK01_017195).
7. N1-(5-Phospho-alpha-D-ribosyl)-5,6-dimethylbenzimidazole => alpha-Ribazole. N1-(5-Phospho-alpha-D-ribosyl)-5,6-dimethylbenzimidazole + H2O <=> alpha-Ribazole + Orthophosphate (R04594, EC 3.1.3.73). Catalysed by alpha-ribazole phosphatase: cobC (DXK01_017205).
8. Adenosine-GDP-cobinamide + alpha-Ribazole => Cobamide coenzyme. Cobamide coenzyme + GMP <=> Adenosine-GDP-cobinamide + alpha-Ribazole (R05223, EC 2.7.8.26). Catalysed by adenosylcobinamide-GDP ribazoletransferase: DXK01_017200.

[Tetrahydrofolate biosynthesis, GTP => THF (module M00126, complete in this genome)]
1. GTP => Formamidopyrimidine nucleoside triphosphate. GTP + H2O <=> Formamidopyrimidine nucleoside triphosphate (R00428, EC 3.5.4.16). Catalysed by GTP cyclohydrolase IA: folE (DXK01_000890).
2. Formamidopyrimidine nucleoside triphosphate => 2,5-Diaminopyrimidine nucleoside triphosphate. Formamidopyrimidine nucleoside triphosphate + H2O <=> 2,5-Diaminopyrimidine nucleoside triphosphate + Formate (R05046, EC 3.5.4.16). Catalysed by GTP cyclohydrolase IA: folE.
3. 2,5-Diaminopyrimidine nucleoside triphosphate <=> 2,5-Diamino-6-(5'-triphosphoryl-3',4'-trihydroxy-2'-oxopentyl)-amino-4-oxopyrimidine (R05048, EC 3.5.4.16). Catalysed by GTP cyclohydrolase IA: folE.
4. 2,5-Diamino-6-(5'-triphosphoryl-3',4'-trihydroxy-2'-oxopentyl)-amino-4-oxopyrimidine => 7,8-Dihydroneopterin 3'-triphosphate. 7,8-Dihydroneopterin 3'-triphosphate + H2O <=> 2,5-Diamino-6-(5'-triphosphoryl-3',4'-trihydroxy-2'-oxopentyl)-amino-4-oxopyrimidine (R04639, EC 3.5.4.16). Catalysed by GTP cyclohydrolase IA: folE.
5. 7,8-Dihydroneopterin 3'-triphosphate => Dihydroneopterin phosphate. Reaction R04638. No gene is listed for this step.
6. Dihydroneopterin phosphate => 7,8-Dihydroneopterin. Reaction R04621. No gene is listed for this step.
  Alternative to steps 5-6: 7,8-Dihydroneopterin 3'-triphosphate => 7,8-Dihydroneopterin. 7,8-Dihydroneopterin 3'-triphosphate + 3 H2O <=> 7,8-Dihydroneopterin + 3 Orthophosphate (R04620, EC 3.1.3.1). Catalysed by alkaline phosphatase: DXK01_002655.
7. 7,8-Dihydroneopterin => 6-(Hydroxymethyl)-7,8-dihydropterin. 7,8-Dihydroneopterin <=> Glycolaldehyde + 6-(Hydroxymethyl)-7,8-dihydropterin (R03504, EC 4.1.2.25). Catalysed by 7,8-dihydroneopterin aldolase/epimerase/oxygenase: folB (DXK01_000155).
8. 6-(Hydroxymethyl)-7,8-dihydropterin => 6-Hydroxymethyl-7,8-dihydropterin diphosphate. ATP + 6-(Hydroxymethyl)-7,8-dihydropterin <=> AMP + 6-Hydroxymethyl-7,8-dihydropterin diphosphate (R03503, EC 2.7.6.3). Catalysed by 2-amino-4-hydroxy-6-hydroxymethyldihydropteridine diphosphokinase: folK (DXK01_005230), DXK01_016755.
9. From the product of step 7: 6-(Hydroxymethyl)-7,8-dihydropterin => Dihydropteroate. 6-(Hydroxymethyl)-7,8-dihydropterin + 4-Aminobenzoate <=> Dihydropteroate + H2O (R03066, EC 2.5.1.15). Catalysed by dihydropteroate synthase: folP (DXK01_002715).
10. From the product of step 8: 6-Hydroxymethyl-7,8-dihydropterin diphosphate => Dihydropteroate. 6-Hydroxymethyl-7,8-dihydropterin diphosphate + 4-Aminobenzoate <=> Diphosphate + Dihydropteroate (R03067, EC 2.5.1.15). Catalysed by dihydropteroate synthase: folP.
11. Dihydropteroate => Dihydrofolate. ATP + Dihydropteroate + L-Glutamate <=> ADP + Orthophosphate + Dihydrofolate (R02237, EC 6.3.2.12, 6.3.2.17). Catalysed by dihydrofolate synthase / folylpolyglutamate synthase: DXK01_014370.
12. Dihydrofolate <=> Tetrahydrofolate. Tetrahydrofolate + NAD+ <=> Dihydrofolate + NADH + H+ (R00936, EC 1.5.1.3). Catalysed by dihydrofolate reductase: DXK01_022080. Alternatively: Tetrahydrofolate + NADP+ <=> Dihydrofolate + NADPH + H+ (R00939, EC 1.5.1.3). Catalysed by dihydrofolate reductase: DXK01_022080.

[De novo pyrimidine biosynthesis, glutamine (+ PRPP) => UMP (module M00051, complete in this genome)]
1. L-Glutamine => Carbamoyl phosphate. 2 ATP + L-Glutamine + HCO3- + H2O <=> 2 ADP + Orthophosphate + L-Glutamate + Carbamoyl phosphate (R00575, EC 6.3.5.5). Catalysed by carbamoyl-phosphate synthase large subunit: carB (DXK01_001400), carB (DXK01_015460); carbamoyl-phosphate synthase small subunit: carA (DXK01_015455).
2. Carbamoyl phosphate => N-Carbamoyl-L-aspartate. Carbamoyl phosphate + L-Aspartate <=> Orthophosphate + N-Carbamoyl-L-aspartate (R01397, EC 2.1.3.2). Catalysed by aspartate carbamoyltransferase catalytic subunit: pyrB (DXK01_016765); aspartate carbamoyltransferase regulatory subunit: DXK01_016770.
3. N-Carbamoyl-L-aspartate => (S)-Dihydroorotate. (S)-Dihydroorotate + H2O <=> N-Carbamoyl-L-aspartate (R01993, EC 3.5.2.3). Catalysed by dihydroorotase: DXK01_019700.
4. (S)-Dihydroorotate => Orotate. (S)-Dihydroorotate + Fumarate <=> Orotate + Succinate (R01867, EC 1.3.98.1). Catalysed by dihydroorotate dehydrogenase (fumarate): DXK01_014385. Alternatively: (S)-Dihydroorotate + NAD+ <=> Orotate + H+ + NADH (R01869, EC 1.3.1.14). Catalysed by dihydroorotate dehydrogenase electron transfer subunit: DXK01_015840; dihydroorotate dehydrogenase (NAD+) catalytic subunit: DXK01_015835.
5. Orotate + 5-Phospho-alpha-D-ribose 1-diphosphate => Orotidine 5'-phosphate. Orotidine 5'-phosphate + Diphosphate <=> Orotate + 5-Phospho-alpha-D-ribose 1-diphosphate (R01870, EC 2.4.2.10). Catalysed by orotate phosphoribosyltransferase: DXK01_002320.
6. Orotidine 5'-phosphate => UMP. Orotidine 5'-phosphate <=> UMP + CO2 (R00965, EC 4.1.1.23). Catalysed by orotidine-5'-phosphate decarboxylase: pyrF (DXK01_010085).

[NAD biosynthesis, aspartate => quinolinate => NAD (module M00115, complete in this genome)]
1. L-Aspartate => Iminoaspartate. L-Aspartate + Oxygen <=> Iminoaspartate + Hydrogen peroxide (R00481, EC 1.4.3.16). Catalysed by L-aspartate oxidase: nadB (DXK01_005045). Alternatively: L-Aspartate + NAD+ <=> Iminoaspartate + NADH + H+ (R07410, EC 1.4.1.21). Catalysed by aspartate dehydrogenase: DXK01_018245. Alternatively: L-Aspartate + NADP+ <=> Iminoaspartate + NADPH + H+ (R07407, EC 1.4.1.21). Catalysed by aspartate dehydrogenase: DXK01_018245.
2. Iminoaspartate => Quinolinate. Quinolinate + 2 H2O + Orthophosphate <=> Iminoaspartate + Glycerone phosphate (R04292, EC 2.5.1.72). Catalysed by quinolinate synthase: nadA (DXK01_004765).
3. Quinolinate => Nicotinate D-ribonucleotide. Nicotinate D-ribonucleotide + Diphosphate + CO2 <=> Quinolinate + 5-Phospho-alpha-D-ribose 1-diphosphate (R03348, EC 2.4.2.19). Catalysed by nicotinate-nucleotide pyrophosphorylase (carboxylating): nadC (DXK01_014540).
4. Nicotinate D-ribonucleotide => Deamino-NAD+. ATP + Nicotinate D-ribonucleotide <=> Diphosphate + Deamino-NAD+ (R03005, EC 2.7.7.18). Catalysed by nicotinate-nucleotide adenylyltransferase: DXK01_021750.
5. Deamino-NAD+ => NAD+. ATP + Deamino-NAD+ + L-Glutamine + H2O <=> AMP + Diphosphate + NAD+ + L-Glutamate (R00257, EC 6.3.5.1). Catalysed by NAD+ synthase (glutamine-hydrolysing): DXK01_019440.

[Pyrimidine ribonucleotide biosynthesis, UMP => UDP/UTP,CDP/CTP (module M00052, complete in this genome)]
1. UMP <=> UDP. ATP + UMP <=> ADP + UDP (R00158, EC 2.7.4.22). Catalysed by uridylate kinase: DXK01_009045.
2. UDP <=> UTP. ATP + UDP <=> ADP + UTP (R00156, EC 2.7.4.6). Catalysed by nucleoside-diphosphate kinase: DXK01_011505.
3. UTP => CTP. ATP + UTP + Ammonia <=> ADP + Orthophosphate + CTP (R00571, EC 6.3.4.2). Catalysed by CTP synthase: DXK01_018105. Alternatively: ATP + UTP + L-Glutamine + H2O <=> ADP + Orthophosphate + CTP + L-Glutamate (R00573, EC 6.3.4.2). Catalysed by CTP synthase: DXK01_018105.
4. CTP <=> CDP. ATP + CDP <=> ADP + CTP (R00570, EC 2.7.4.6). Catalysed by nucleoside-diphosphate kinase: DXK01_011505.

[Pantothenate biosynthesis, valine/L-aspartate => pantothenate (module M00119, complete in this genome)]
1. L-Valine <=> 3-Methyl-2-oxobutanoic acid. L-Valine + 2-Oxoglutarate <=> 3-Methyl-2-oxobutanoic acid + L-Glutamate (R01214, EC 2.6.1.42). Catalysed by branched-chain amino acid aminotransferase: DXK01_001180.
2. 3-Methyl-2-oxobutanoic acid => 2-Dehydropantoate. 5,10-Methylenetetrahydrofolate + 3-Methyl-2-oxobutanoic acid + H2O <=> Tetrahydrofolate + 2-Dehydropantoate (R01226, EC 2.1.2.11). Catalysed by 3-methyl-2-oxobutanoate hydroxymethyltransferase: panB (DXK01_016975).
3. 2-Dehydropantoate => (R)-Pantoate. (R)-Pantoate + NADP+ <=> 2-Dehydropantoate + NADPH + H+ (R02472, EC 1.1.1.169). Catalysed by 2-dehydropantoate 2-reductase: DXK01_004330.
4. New starting compound: L-Aspartate => beta-Alanine. L-Aspartate <=> beta-Alanine + CO2 (R00489, EC 4.1.1.11). Catalysed by aspartate 1-decarboxylase: DXK01_010610.
5. (R)-Pantoate + beta-Alanine => Pantothenate. ATP + (R)-Pantoate + beta-Alanine <=> AMP + Diphosphate + Pantothenate (R02473, EC 6.3.2.1). Catalysed by pantoate--beta-alanine ligase: DXK01_010605.

[Coenzyme A biosynthesis, pantothenate => CoA (module M00120, complete in this genome)]
1. Pantothenate => D-4'-Phosphopantothenate. ATP + Pantothenate <=> ADP + D-4'-Phosphopantothenate (R03018, EC 2.7.1.33). Catalysed by type III pantothenate kinase: DXK01_011510; type II pantothenate kinase: coaW (DXK01_011405).
2. D-4'-Phosphopantothenate => (R)-4'-Phosphopantothenoyl-L-cysteine. CTP + D-4'-Phosphopantothenate + L-Cysteine <=> CMP + Diphosphate + (R)-4'-Phosphopantothenoyl-L-cysteine (R04231, EC 6.3.2.5). Catalysed by phosphopantothenoylcysteine decarboxylase / phosphopantothenate---cysteine ligase: coaBC (DXK01_014340).
3. (R)-4'-Phosphopantothenoyl-L-cysteine => Pantetheine 4'-phosphate. (R)-4'-Phosphopantothenoyl-L-cysteine <=> Pantetheine 4'-phosphate + CO2 (R03269, EC 4.1.1.36). Catalysed by phosphopantothenoylcysteine decarboxylase / phosphopantothenate---cysteine ligase: coaBC.
4. Pantetheine 4'-phosphate => Dephospho-CoA. ATP + Pantetheine 4'-phosphate <=> Diphosphate + Dephospho-CoA (R03035, EC 2.7.7.3). Catalysed by pantetheine-phosphate adenylyltransferase: coaD (DXK01_005700).
5. Dephospho-CoA => CoA. ATP + Dephospho-CoA <=> ADP + CoA (R00130, EC 2.7.1.24). Catalysed by dephospho-CoA kinase: DXK01_012510.

[Biotin biosynthesis, pimeloyl-ACP/CoA => biotin (module M00123, complete in this genome)]
1. Pimeloyl-[acyl-carrier protein] => 8-Amino-7-oxononanoate. Pimeloyl-[acyl-carrier protein] + L-Alanine <=> 8-Amino-7-oxononanoate + Acyl-carrier protein + CO2 (R10124, EC 2.3.1.47). Catalysed by 8-amino-7-oxononanoate synthase: DXK01_014830, DXK01_015935.
2. New starting compound: Pimeloyl-CoA => 8-Amino-7-oxononanoate. Pimeloyl-CoA + L-Alanine <=> 8-Amino-7-oxononanoate + CoA + CO2 (R03210, EC 2.3.1.47). Catalysed by 8-amino-7-oxononanoate synthase: DXK01_014830, DXK01_015935.
3. 8-Amino-7-oxononanoate => 7,8-Diaminononanoate. S-Adenosyl-L-methionine + 8-Amino-7-oxononanoate <=> S-Adenosyl-4-methylthio-2-oxobutanoate + 7,8-Diaminononanoate (R03231, EC 2.6.1.62). Catalysed by adenosylmethionine---8-amino-7-oxononanoate aminotransferase: bioA (DXK01_014835).
4. 7,8-Diaminononanoate => Dethiobiotin. ATP + 7,8-Diaminononanoate + CO2 <=> ADP + Orthophosphate + Dethiobiotin (R03182, EC 6.3.3.3). Catalysed by dethiobiotin synthetase: bioD (DXK01_014815).
5. Dethiobiotin => Biotin. Dethiobiotin + Sulfur donor + 2 S-Adenosyl-L-methionine + 2 e- + 2 H+ <=> Biotin + 2 L-Methionine + 2 5'-Deoxyadenosine (R01078, EC 2.8.1.6). Catalysed by biotin synthase: hydE (DXK01_013760).

[Thiamine biosynthesis, archaea, AIR (+ NAD+) => TMP/TPP (module M00896, complete in this genome)]
1. Glycine + NAD+ => ADP-5-ethyl-4-methylthiazole-2-carboxylate. NAD+ + Glycine + Hydrogen sulfide <=> Nicotinamide + ADP-5-ethyl-4-methylthiazole-2-carboxylate + 3 H2O (R12026, EC 2.4.2.59). Catalysed by sulfide-dependent adenosine diphosphate thiazole synthase: DXK01_001245.
2. ADP-5-ethyl-4-methylthiazole-2-carboxylate => 2-(2-Carboxy-4-methylthiazol-5-yl)ethyl phosphate. Reaction R10711. No gene is listed for this step.
3. New starting compound: Aminoimidazole ribotide => 4-Amino-2-methyl-5-(phosphooxymethyl)pyrimidine. Aminoimidazole ribotide + S-Adenosyl-L-methionine <=> 4-Amino-2-methyl-5-(phosphooxymethyl)pyrimidine + 5'-Deoxyadenosine + L-Methionine + Formate + CO (R03472, EC 4.1.99.17). Catalysed by phosphomethylpyrimidine synthase: thiC (DXK01_001240).
4. 4-Amino-2-methyl-5-(phosphooxymethyl)pyrimidine => 4-Amino-5-hydroxymethyl-2-methylpyrimidine diphosphate. ATP + 4-Amino-2-methyl-5-(phosphooxymethyl)pyrimidine <=> ADP + 4-Amino-5-hydroxymethyl-2-methylpyrimidine diphosphate (R04509, EC 2.7.4.7). Catalysed by hydroxymethylpyrimidine/phosphomethylpyrimidine kinase: thiD (DXK01_001260).
5. 4-Amino-5-hydroxymethyl-2-methylpyrimidine diphosphate + 2-(2-Carboxy-4-methylthiazol-5-yl)ethyl phosphate => Thiamin monophosphate. 4-Amino-5-hydroxymethyl-2-methylpyrimidine diphosphate + 2-(2-Carboxy-4-methylthiazol-5-yl)ethyl phosphate <=> Thiamin monophosphate + Diphosphate + CO2 (R10712, EC 2.5.1.3). Catalysed by thiamine-phosphate pyrophosphorylase: DXK01_001235, DXK01_001255, DXK01_017695.
6. Thiamin monophosphate => Thiamin diphosphate. ATP + Thiamin monophosphate <=> ADP + Thiamin diphosphate (R00617, EC 2.7.4.16). Catalysed by thiamine-monophosphate kinase: thiL (DXK01_014885).

[Adenine ribonucleotide biosynthesis, IMP => ADP,ATP (module M00049, complete in this genome)]
1. IMP => N6-(1,2-Dicarboxyethyl)-AMP. GTP + IMP + L-Aspartate <=> GDP + Orthophosphate + N6-(1,2-Dicarboxyethyl)-AMP (R01135, EC 6.3.4.4). Catalysed by adenylosuccinate synthase: DXK01_021445.
2. N6-(1,2-Dicarboxyethyl)-AMP => AMP. N6-(1,2-Dicarboxyethyl)-AMP <=> Fumarate + AMP (R01083, EC 4.3.2.2). Catalysed by adenylosuccinate lyase: purB (DXK01_001380).
3. AMP => ADP. ATP + AMP <=> 2 ADP (R00127, EC 2.7.4.3). Catalysed by adenylate kinase: DXK01_010205.
4. ADP => ATP. ATP + NDP <=> ADP + Nucleoside triphosphate (R00331, EC 2.7.4.6). Catalysed by nucleoside-diphosphate kinase: DXK01_011505.

[C1-unit interconversion, prokaryotes (module M00140, complete in this genome)]
1. Tetrahydrofolate => 5,10-Methylenetetrahydrofolate. 5,10-Methylenetetrahydrofolate + Glycine + H2O <=> Tetrahydrofolate + L-Serine (R00945, EC 2.1.2.1). Catalysed by glycine hydroxymethyltransferase: DXK01_016785.
2. 5,10-Methylenetetrahydrofolate <=> 5,10-Methenyltetrahydrofolate. 5,10-Methylenetetrahydrofolate + NADP+ <=> 5,10-Methenyltetrahydrofolate + NADPH (R01220, EC 1.5.1.5). Catalysed by methylenetetrahydrofolate dehydrogenase (NADP+) / methenyltetrahydrofolate cyclohydrolase: folD (DXK01_013300).
3. 5,10-Methenyltetrahydrofolate <=> 10-Formyltetrahydrofolate. 5,10-Methenyltetrahydrofolate + H2O <=> 10-Formyltetrahydrofolate + H+ (R01655, EC 3.5.4.9). Catalysed by methylenetetrahydrofolate dehydrogenase (NADP+) / methenyltetrahydrofolate cyclohydrolase: folD; methenyltetrahydrofolate cyclohydrolase: DXK01_007985.
4. 10-Formyltetrahydrofolate => Tetrahydrofolate. Tetrahydrofolate + Formate + ATP <=> ADP + Orthophosphate + 10-Formyltetrahydrofolate (R00943, EC 6.3.4.3). Catalysed by formate--tetrahydrofolate ligase: DXK01_016790.

[Lipoic acid biosynthesis, plants and bacteria, octanoyl-ACP => dihydrolipoyl-E2/H (module M00881, complete in this genome)]
1. Octanoyl-[acp] => [Lipoyl-carrier protein E2]-N6-octanoyl-L-lysine. Octanoyl-[acp] + Lipoyl-carrier protein E2 <=> [Lipoyl-carrier protein E2]-N6-octanoyl-L-lysine + Acyl-carrier protein (R12427, EC 2.3.1.181). Catalysed by lipoyl(octanoyl) transferase: lipB (DXK01_018125).
2. [Lipoyl-carrier protein E2]-N6-octanoyl-L-lysine => Enzyme N6-(dihydrolipoyl)lysine. [Lipoyl-carrier protein E2]-N6-octanoyl-L-lysine + [Fe-S] cluster scaffold protein carrying a [4Fe-4S]2+ cluster + 2 S-Adenosyl-L-methionine + 2 Reduced [2Fe-2S] ferredoxin + 8 H+ <=> Enzyme N6-(dihydrolipoyl)lysine + [Fe-S] cluster scaffold protein + 2 Hydrogen sulfide + 4 Fe2+ + 2 L-Methionine + 2 5'-Deoxyadenosine + 2 Oxidized [2Fe-2S] ferredoxin (R12423, EC 2.8.1.8). Catalysed by lipoyl synthase: lipA (DXK01_009840).
3. From the substrate of step 1: Octanoyl-[acp] => [Glycine cleavage system H]-N6-octanoyl-L-lysine. Octanoyl-[acp] + Glycine cleavage system H <=> [Glycine cleavage system H]-N6-octanoyl-L-lysine + Acyl-carrier protein (R12428, EC 2.3.1.181). Catalysed by lipoyl(octanoyl) transferase: lipB.
4. [Glycine cleavage system H]-N6-octanoyl-L-lysine => Dihydrolipoylprotein. [Glycine cleavage system H]-N6-octanoyl-L-lysine + [Fe-S] cluster scaffold protein carrying a [4Fe-4S]2+ cluster + 2 S-Adenosyl-L-methionine + 2 Reduced [2Fe-2S] ferredoxin + 8 H+ <=> Dihydrolipoylprotein + [Fe-S] cluster scaffold protein + 2 Hydrogen sulfide + 4 Fe2+ + 2 L-Methionine + 2 5'-Deoxyadenosine + 2 Oxidized [2Fe-2S] ferredoxin (R12424, EC 2.8.1.8). Catalysed by lipoyl synthase: lipA.

[Riboflavin biosynthesis, plants and bacteria, GTP => riboflavin/FMN/FAD (module M00125, partly present)]
1. GTP => 2,5-Diamino-6-(5-phospho-D-ribosylamino)pyrimidin-4(3H)-one. GTP + 4 H2O <=> Formate + 2,5-Diamino-6-(5-phospho-D-ribosylamino)pyrimidin-4(3H)-one + 2 Orthophosphate (R00425, EC 3.5.4.25). Catalysed by 3,4-dihydroxy 2-butanone 4-phosphate synthase / GTP cyclohydrolase II: DXK01_001670.
2. 2,5-Diamino-6-(5-phospho-D-ribosylamino)pyrimidin-4(3H)-one => 5-Amino-6-(5'-phosphoribosylamino)uracil. 2,5-Diamino-6-(5-phospho-D-ribosylamino)pyrimidin-4(3H)-one + H2O <=> 5-Amino-6-(5'-phosphoribosylamino)uracil + Ammonia (R03459, EC 3.5.4.26). Catalysed by diaminohydroxyphosphoribosylaminopyrimidine deaminase / 5-amino-6-(5-phosphoribosylamino)uracil reductase: ribD (DXK01_002335).
3. 5-Amino-6-(5'-phosphoribosylamino)uracil => 5-Amino-6-(5'-phospho-D-ribitylamino)uracil. 5-Amino-6-(5'-phospho-D-ribitylamino)uracil + NADP+ <=> 5-Amino-6-(5'-phosphoribosylamino)uracil + NADPH + H+ (R03458, EC 1.1.1.193). Catalysed by diaminohydroxyphosphoribosylaminopyrimidine deaminase / 5-amino-6-(5-phosphoribosylamino)uracil reductase: ribD.
4. 5-Amino-6-(5'-phospho-D-ribitylamino)uracil => 5-Amino-6-(1-D-ribitylamino)uracil. Reaction R07280. No gene is listed for this step.
5. New starting compound: D-Ribulose 5-phosphate => L-3,4-Dihydroxybutan-2-one 4-phosphate. D-Ribulose 5-phosphate <=> L-3,4-Dihydroxybutan-2-one 4-phosphate + Formate (R07281, EC 4.1.99.12). Catalysed by 3,4-dihydroxy 2-butanone 4-phosphate synthase / GTP cyclohydrolase II: DXK01_001670.
6. 5-Amino-6-(1-D-ribitylamino)uracil + L-3,4-Dihydroxybutan-2-one 4-phosphate => 6,7-Dimethyl-8-(D-ribityl)lumazine. 5-Amino-6-(1-D-ribitylamino)uracil + L-3,4-Dihydroxybutan-2-one 4-phosphate <=> 6,7-Dimethyl-8-(D-ribityl)lumazine + 2 H2O + Orthophosphate (R04457, EC 2.5.1.78). Catalysed by 6,7-dimethyl-8-ribityllumazine synthase: DXK01_010390.
7. 6,7-Dimethyl-8-(D-ribityl)lumazine => Riboflavin. 2 6,7-Dimethyl-8-(D-ribityl)lumazine <=> Riboflavin + 5-Amino-6-(1-D-ribitylamino)uracil (R00066, EC 2.5.1.9). Catalysed by riboflavin synthase: DXK01_014455.
8. Riboflavin => FMN. ATP + Riboflavin <=> ADP + FMN (R00549, EC 2.7.1.26). Catalysed by riboflavin kinase / FMN adenylyltransferase: DXK01_007245.
9. FMN => FAD. ATP + FMN <=> Diphosphate + FAD (R00161, EC 2.7.7.2). Catalysed by riboflavin kinase / FMN adenylyltransferase: DXK01_007245.

[Pimeloyl-ACP biosynthesis, BioC-BioH pathway, malonyl-ACP => pimeloyl-ACP (module M00572, partly present)]
1. Malonyl-[acyl-carrier protein] => Malonyl-[acp] methyl ester. S-Adenosyl-L-methionine + Malonyl-[acyl-carrier protein] <=> S-Adenosyl-L-homocysteine + Malonyl-[acp] methyl ester (R09543, EC 2.1.1.197). Catalysed by malonyl-CoA O-methyltransferase: bioC (DXK01_014820).
2. Malonyl-[acp] methyl ester => 3-Ketoglutaryl-[acp] methyl ester. Malonyl-[acp] methyl ester + Malonyl-[acyl-carrier protein] <=> 3-Ketoglutaryl-[acp] methyl ester + CO2 + Acyl-carrier protein (R10115, EC 2.3.1.179). Catalysed by 3-oxoacyl-[acyl-carrier-protein] synthase II: fabF (DXK01_003625).
3. 3-Ketoglutaryl-[acp] methyl ester => 3-Hydroxyglutaryl-[acp] methyl ester. 3-Ketoglutaryl-[acp] methyl ester + NADPH + H+ <=> 3-Hydroxyglutaryl-[acp] methyl ester + NADP+ (R10116, EC 1.1.1.100). Catalysed by 3-oxoacyl-[acyl-carrier protein] reductase: fabG (DXK01_008205), DXK01_010775, DXK01_015215, DXK01_020715.
4. 3-Hydroxyglutaryl-[acp] methyl ester => Enoylglutaryl-[acp] methyl ester. Reaction R10117. No gene is listed for this step.
5. Enoylglutaryl-[acp] methyl ester => Glutaryl-[acp] methyl ester. Enoylglutaryl-[acp] methyl ester + NADPH + H+ <=> Glutaryl-[acp] methyl ester + NADP+ (R10118, EC 1.3.1.10). Catalysed by enoyl-[acyl-carrier protein] reductase I: DXK01_009825.
6. Glutaryl-[acp] methyl ester => 3-Ketopimeloyl-[acp] methyl ester. Glutaryl-[acp] methyl ester + Malonyl-[acyl-carrier protein] <=> 3-Ketopimeloyl-[acp] methyl ester + CO2 + Acyl-carrier protein (R10119, EC 2.3.1.179). Catalysed by 3-oxoacyl-[acyl-carrier-protein] synthase II: fabF.
7. 3-Ketopimeloyl-[acp] methyl ester => 3-Hydroxypimeloyl-[acp] methyl ester. 3-Ketopimeloyl-[acp] methyl ester + NADPH + H+ <=> 3-Hydroxypimeloyl-[acp] methyl ester + NADP+ (R10120, EC 1.1.1.100). Catalysed by 3-oxoacyl-[acyl-carrier protein] reductase: fabG, DXK01_010775, DXK01_015215, DXK01_020715.
8. 3-Hydroxypimeloyl-[acp] methyl ester => Enoylpimeloyl-[acp] methyl ester. Reaction R10121. No gene is listed for this step.
9. Enoylpimeloyl-[acp] methyl ester => Pimeloyl-[acyl-carrier protein] methyl ester. Enoylpimeloyl-[acp] methyl ester + NADPH + H+ <=> Pimeloyl-[acyl-carrier protein] methyl ester + NADP+ (R10122, EC 1.3.1.10). Catalysed by enoyl-[acyl-carrier protein] reductase I: DXK01_009825.
10. Pimeloyl-[acyl-carrier protein] methyl ester => Pimeloyl-[acyl-carrier protein]. Pimeloyl-[acyl-carrier protein] methyl ester + H2O <=> Pimeloyl-[acyl-carrier protein] + Methanol (R09725, EC 3.1.1.85). Catalysed by pimeloyl-[acyl-carrier protein] methyl ester esterase: DXK01_014825.

[Pyridoxal phosphate biosynthesis, erythrose-4P => pyridoxal-P (module M00124, partly present)]
1. D-Erythrose 4-phosphate <=> 4-Phospho-D-erythronate. Reaction R01825. No gene is listed for this step.
2. 4-Phospho-D-erythronate <=> 2-Oxo-3-hydroxy-4-phosphobutanoate. 4-Phospho-D-erythronate + NAD+ <=> 2-Oxo-3-hydroxy-4-phosphobutanoate + NADH + H+ (R04210, EC 1.1.1.290). Catalysed by erythronate-4-phosphate dehydrogenase: pdxB (DXK01_003610).
3. 2-Oxo-3-hydroxy-4-phosphobutanoate <=> O-Phospho-4-hydroxy-L-threonine. O-Phospho-4-hydroxy-L-threonine + 2-Oxoglutarate <=> 2-Oxo-3-hydroxy-4-phosphobutanoate + L-Glutamate (R05085, EC 2.6.1.52). Catalysed by phosphoserine aminotransferase: serC (DXK01_018290).
4. O-Phospho-4-hydroxy-L-threonine => 2-Amino-3-oxo-4-phosphonooxybutyrate. Reaction R05681. No gene is listed for this step.
5. 2-Amino-3-oxo-4-phosphonooxybutyrate => 3-Amino-2-oxopropyl phosphate. Reaction R07406. No gene is listed for this step.
6. 3-Amino-2-oxopropyl phosphate => Pyridoxine phosphate. 3-Amino-2-oxopropyl phosphate + 1-Deoxy-D-xylulose 5-phosphate <=> Pyridoxine phosphate + Orthophosphate + 2 H2O (R05838, EC 2.6.99.2). Catalysed by pyridoxine 5-phosphate synthase: DXK01_000950.
7. Pyridoxine phosphate => Pyridoxal phosphate. Pyridoxine phosphate + Oxygen <=> Hydrogen peroxide + Pyridoxal phosphate (R00278, EC 1.4.3.5). Catalysed by pyridoxamine 5'-phosphate oxidase: pdxH (DXK01_017805).

[Further reactions]
  Cobalt-sirohydrochlorin => Cobalt-factor III. Cobalt-sirohydrochlorin + S-Adenosyl-L-methionine <=> Cobalt-factor III + S-Adenosyl-L-homocysteine (R05808, EC 2.1.1.151). Catalysed by precorrin-2/cobalt-factor-2 C20-methyltransferase: DXK01_017385.
  Cobalt-precorrin 5B => Cobalt-precorrin 6. Cobalt-precorrin 5B + S-Adenosyl-L-methionine <=> Cobalt-precorrin 6 + S-Adenosyl-L-homocysteine (R07773, EC 2.1.1.195). Catalysed by cobalt-precorrin-5B (C1)-methyltransferase: DXK01_017320.
  Cobalt-dihydro-precorrin 6 => Cobalt-precorrin 7. Cobalt-dihydro-precorrin 6 + S-Adenosyl-L-methionine <=> Cobalt-precorrin 7 + S-Adenosyl-L-homocysteine + CO2 (R07774, EC 2.1.1.196). Catalysed by precorrin-6B C5,15-methyltransferase / cobalt-precorrin-6B C5,C15-methyltransferase: cbiE (DXK01_017310).
  Cobalt-precorrin 7 => Cobalt-precorrin 8. Cobalt-precorrin 7 + S-Adenosyl-L-methionine <=> Cobalt-precorrin 8 + S-Adenosyl-L-homocysteine (R07775, EC 2.1.1.289). Catalysed by precorrin-6B C5,15-methyltransferase / cobalt-precorrin-6B C5,C15-methyltransferase: cbiE.
  Cobyrinate => Cob(II)yrinate a,c diamide. Cobyrinate + 2 L-Glutamine + 2 ATP + 2 H2O <=> Cob(II)yrinate a,c diamide + 2 L-Glutamate + 2 ADP + 2 Orthophosphate (R05815, EC 6.3.5.11). Catalysed by cobyrinic acid a,c-diamide synthase: DXK01_017260.
  Isochorismate => 2-Succinyl-5-enolpyruvyl-6-hydroxy-3-cyclohexene-1-carboxylate. Isochorismate + 2-Oxoglutarate <=> 2-Succinyl-5-enolpyruvyl-6-hydroxy-3-cyclohexene-1-carboxylate + CO2 (R08165, EC 2.2.1.9). Catalysed by 2-succinyl-5-enolpyruvyl-6-hydroxy-3-cyclohexene-1-carboxylate synthase: menD (DXK01_015225).
  Precorrin 2 => Precorrin 3A. S-Adenosyl-L-methionine + Precorrin 2 <=> S-Adenosyl-L-homocysteine + Precorrin 3A + H+ (R03948, EC 2.1.1.130). Catalysed by precorrin-2/cobalt-factor-2 C20-methyltransferase: DXK01_017385.
  Precorrin 6Y => Precorrin 8X. 2 S-Adenosyl-L-methionine + Precorrin 6Y <=> 2 S-Adenosyl-L-homocysteine + Precorrin 8X + CO2 (R05149, EC 2.1.1.132). Catalysed by precorrin-6B C5,15-methyltransferase / cobalt-precorrin-6B C5,C15-methyltransferase: cbiE.
  Hydrogenobyrinate => Hydrogenobyrinate a,c diamide. Hydrogenobyrinate + 2 L-Glutamine + 2 ATP + 2 H2O <=> Hydrogenobyrinate a,c diamide + 2 Orthophosphate + 2 L-Glutamate + 2 ADP (R05224, EC 6.3.5.9). Catalysed by cobyrinic acid a,c-diamide synthase: DXK01_017260.
  L-Glutamate => L-Glutamyl-tRNA(Glu). tRNA(Glu) + L-Glutamate + ATP <=> L-Glutamyl-tRNA(Glu) + Diphosphate + AMP (R05578, EC 6.1.1.17). Catalysed by glutamyl-tRNA synthetase: DXK01_007670.
  Hydroxymethylbilane => Uroporphyrinogen III. Hydroxymethylbilane <=> Uroporphyrinogen III + H2O (R03165, EC 4.2.1.75). Catalysed by uroporphyrinogen-III synthase: DXK01_005360.
  L-Tyrosine => Iminoglycine. L-Tyrosine + S-Adenosyl-L-methionine + Reduced acceptor <=> Iminoglycine + 4-Cresol + 5'-Deoxyadenosine + L-Methionine + Acceptor (R10246, EC 4.1.99.19). Catalysed by 2-iminoacetate synthase: hydG (DXK01_013755).
  1,4-Dihydroxy-2-naphthoate + all-trans-Polyprenyl diphosphate => Demethylmenaquinol. all-trans-Polyprenyl diphosphate + 1,4-Dihydroxy-2-naphthoate <=> Demethylmenaquinol + Diphosphate + CO2 (R10757, EC 2.5.1.74). Catalysed by 1,4-dihydroxy-2-naphthoate polyprenyltransferase: DXK01_009935, menA (DXK01_021930).
  Demethylmenaquinol => Menaquinol. Demethylmenaquinol + S-Adenosyl-L-methionine <=> Menaquinol + S-Adenosyl-L-homocysteine (R09736, EC 2.1.1.163). Catalysed by demethylmenaquinone methyltransferase / 2-methoxy-6-polyprenyl-1,4-benzoquinol methylase: ubiE (DXK01_010155).
  2-Methoxy-6-all-trans-polyprenyl-1,4-benzoquinol => 5-Methoxy-2-methyl-3-(all-trans-polyprenyl)benzene-1,4-diol. S-Adenosyl-L-methionine + 2-Methoxy-6-all-trans-polyprenyl-1,4-benzoquinol <=> S-Adenosyl-L-homocysteine + 5-Methoxy-2-methyl-3-(all-trans-polyprenyl)benzene-1,4-diol (R09737, EC 2.1.1.201). Catalysed by demethylmenaquinone methyltransferase / 2-methoxy-6-polyprenyl-1,4-benzoquinol methylase: ubiE.
  D-Fructose 6-phosphate => D-Mannose 6-phosphate. D-Mannose 6-phosphate <=> D-Fructose 6-phosphate (R00772, EC 5.3.1.8). Catalysed by mannose-6-phosphate isomerase: DXK01_019270.
  UDP-glucose => UDP-glucuronate. UDP-glucose + H2O + 2 NAD+ <=> UDP-glucuronate + 2 NADH + 2 H+ (R00286, EC 1.1.1.22). Catalysed by UDPglucose 6-dehydrogenase: DXK01_016105, DXK01_017960, DXK01_018760.
  beta-D-Glucuronoside => D-Glucuronate. H2O + beta-D-Glucuronoside <=> D-Glucuronate + Alcohol (R01478, EC 3.2.1.31). Catalysed by beta-glucuronidase: DXK01_010255, DXK01_019560.
  Thiamin monophosphate => Thiamine. Thiamin monophosphate + H2O <=> Thiamine + Orthophosphate (R02135, EC 3.1.3.1). Catalysed by alkaline phosphatase: DXK01_002655.
  Thiamine => Thiamin diphosphate. ATP + Thiamine <=> AMP + Thiamin diphosphate (R00619, EC 2.7.6.2). Catalysed by thiamine pyrophosphokinase: DXK01_008570.
  8-Amino-7-(carboxyamino)nonanoate => Dethiobiotin. 8-Amino-7-(carboxyamino)nonanoate + ATP <=> Dethiobiotin + ADP + Orthophosphate (R12934, EC 6.3.3.3). Catalysed by dethiobiotin synthetase: bioD.
  Chorismate => 4-Amino-4-deoxychorismate. Chorismate + L-Glutamine <=> 4-Amino-4-deoxychorismate + L-Glutamate (R01716, EC 2.6.1.85). Catalysed by para-aminobenzoate synthetase component I: DXK01_015950.
  4-Amino-4-deoxychorismate => 4-Aminobenzoate. 4-Amino-4-deoxychorismate <=> 4-Aminobenzoate + Pyruvate (R05553, EC 4.1.3.38). Catalysed by 4-amino-4-deoxychorismate lyase: DXK01_015955.
  GTP => 7,8-Dihydroneopterin 3'-triphosphate. GTP + H2O <=> 7,8-Dihydroneopterin 3'-triphosphate + Formate (R00424, EC 3.5.4.16). Catalysed by GTP cyclohydrolase IA: folE.
  7,8-Dihydroneopterin 3'-triphosphate => 6-Pyruvoyltetrahydropterin. 7,8-Dihydroneopterin 3'-triphosphate <=> 6-Pyruvoyltetrahydropterin + Triphosphate (R04286, EC 4.2.3.12). Catalysed by 6-pyruvoyltetrahydropterin/6-carboxytetrahydropterin synthase: queD (DXK01_011755).
  4-Methyl-5-(2-phosphooxyethyl)thiazole + 4-Amino-5-hydroxymethyl-2-methylpyrimidine diphosphate => Thiamin monophosphate. 4-Amino-5-hydroxymethyl-2-methylpyrimidine diphosphate + 4-Methyl-5-(2-phosphooxyethyl)thiazole <=> Diphosphate + Thiamin monophosphate (R03223, EC 2.5.1.3). Catalysed by thiamine-phosphate pyrophosphorylase: DXK01_001235, DXK01_001255, DXK01_017695.
  NAD+ => NADP+. ATP + NAD+ <=> ADP + NADP+ (R00104, EC 2.7.1.23). Catalysed by NAD+ kinase: DXK01_000955.
  Dihydrofolate <=> Folate. Dihydrofolate + NAD+ <=> Folate + NADH + H+ (R02235, EC 1.5.1.3). Catalysed by dihydrofolate reductase: DXK01_022080.
  Folate => Tetrahydrofolate. Tetrahydrofolate + 2 NAD+ <=> Folate + 2 NADH + 2 H+ (R00937, EC 1.5.1.3). Catalysed by dihydrofolate reductase: DXK01_022080.
  Tetrahydrofolate <=> THF-L-glutamate. ATP + Tetrahydrofolate + L-Glutamate <=> ADP + Orthophosphate + THF-L-glutamate (R00942, EC 6.3.2.17). Catalysed by dihydrofolate synthase / folylpolyglutamate synthase: DXK01_014370.
  Folate => Tetrahydrofolate. Tetrahydrofolate + 2 NADP+ <=> Folate + 2 NADPH + 2 H+ (R00940, EC 1.5.1.3). Catalysed by dihydrofolate reductase: DXK01_022080.
  Dihydrofolate <=> Folate. Dihydrofolate + NADP+ <=> Folate + NADPH + H+ (R02236, EC 1.5.1.3). Catalysed by dihydrofolate reductase: DXK01_022080.
  UDP-glucuronate <=> UDP-D-galacturonate (R01385, EC 5.1.3.6). Catalysed by UDP-glucuronate 4-epimerase: DXK01_018765.
  4-Amino-5-hydroxymethyl-2-methylpyrimidine => 4-Amino-2-methyl-5-(phosphooxymethyl)pyrimidine. ATP + 4-Amino-5-hydroxymethyl-2-methylpyrimidine <=> ADP + 4-Amino-2-methyl-5-(phosphooxymethyl)pyrimidine (R03471, EC 2.7.1.49). Catalysed by hydroxymethylpyrimidine/phosphomethylpyrimidine kinase: thiD.
  Enzyme N6-(dihydrolipoyl)lysine <=> Enzyme N6-(lipoyl)lysine. Enzyme N6-(dihydrolipoyl)lysine + NAD+ <=> Enzyme N6-(lipoyl)lysine + NADH + H+ (R07618, EC 1.8.1.4). Catalysed by dihydrolipoyl dehydrogenase: lpdA (DXK01_005105), lpdA (DXK01_008440).
  Pyridoxal <=> Pyridoxal phosphate. ATP + Pyridoxal <=> ADP + Pyridoxal phosphate (R00174, EC 2.7.1.35). Catalysed by pyridoxine kinase: DXK01_013705.
  L-Methionine => S-Adenosyl-L-methionine. Orthophosphate + Diphosphate + S-Adenosyl-L-methionine <=> ATP + L-Methionine + H2O (R00177, EC 2.5.1.6). Catalysed by S-adenosylmethionine synthetase: DXK01_005240.
  Cob(I)alamin => Cobamide coenzyme. ATP + Cob(I)alamin <=> Triphosphate + Cobamide coenzyme (R01492, EC 2.5.1.17). Catalysed by cob(I)alamin adenosyltransferase: DXK01_007495, DXK01_017255.
  Pyridoxine <=> Pyridoxine phosphate. ATP + Pyridoxine <=> ADP + Pyridoxine phosphate (R01909, EC 2.7.1.35). Catalysed by pyridoxine kinase: DXK01_013705.
  Octanoic acid => [Lipoyl-carrier protein E2]-N6-octanoyl-L-lysine. ATP + Octanoic acid + Lipoyl-carrier protein E2 <=> [Lipoyl-carrier protein E2]-N6-octanoyl-L-lysine + AMP + Diphosphate (R12429, EC 6.3.1.20). Catalysed by lipoate---protein ligase: DXK01_008445.
  7,8-Dihydrobiopterin => Tetrahydrobiopterin. Tetrahydrobiopterin + NADP+ <=> 7,8-Dihydrobiopterin + NADPH + H+ (R11765, EC 1.5.1.3). Catalysed by dihydrofolate reductase: DXK01_022080.
  THF-polyglutamate <=> THF-polyglutamate. ATP + THF-polyglutamate(n) + L-Glutamate <=> ADP + Orthophosphate + THF-polyglutamate(n+1) (R04241, EC 6.3.2.17). Catalysed by dihydrofolate synthase / folylpolyglutamate synthase: DXK01_014370.

[Modules complete in this genome]
  Tetrahydrofolate biosynthesis, GTP => THF (M00126)
  Adenine ribonucleotide biosynthesis, IMP => ADP,ATP (M00049)
  De novo pyrimidine biosynthesis, glutamine (+ PRPP) => UMP (M00051)
  Pyrimidine ribonucleotide biosynthesis, UMP => UDP/UTP,CDP/CTP (M00052)
  C1-unit interconversion, prokaryotes (M00140)
  NAD biosynthesis, aspartate => quinolinate => NAD (M00115)
  Pantothenate biosynthesis, valine/L-aspartate => pantothenate (M00119)
  Coenzyme A biosynthesis, pantothenate => CoA (M00120)
  Cobalamin biosynthesis, cobyrinate a,c-diamide => cobalamin (M00122)
  Biotin biosynthesis, pimeloyl-ACP/CoA => biotin (M00123)
  Lipoic acid biosynthesis, plants and bacteria, octanoyl-ACP => dihydrolipoyl-E2/H (M00881)
  Thiamine biosynthesis, archaea, AIR (+ NAD+) => TMP/TPP (M00896)
